SRR9274694.asm1 (Gibbons-Lab/2021_microbiome_course_data): Pentose and glucuronate interconversions
Organism: an organism or community that the file does not name
4 reactions and 3 genes.
The model file names no subsystems; reactions are grouped by the subsystem or pathway that their identifiers have in BiGG, VMH, KEGG or MetaCyc, so a group may be only a fragment of its pathway.

- Alpha-L-Arabinan (3 subunits) + 2 H2O → 3 L-Arabinose in the extracellular space. Alpha-N-arabinofuranosidase, encoded by k141_2813_84.
- D-Arabitol [extracellular space] + H+ [extracellular space] → D-Arabitol [cytosol] + H+ [cytosol]. D-arabinitol transport in via proton symporter, no gene assigned.
- D-Arabitol + NAD+ ⇌ H+ + NADH + D-Xylulose in the cytosol. D-arabitol dehydrogenase (EC 1.1.1.11), encoded by k141_1130_76.
- L-Arabinose + H+ + NADPH → L Arabinitol + NADP+ in the cytosol. Arabinose reductase (EC 1.1.1.2, 1.1.1.21), encoded by k141_2781_2.

Genes: k141_2813_84, k141_1130_76, k141_2781_2